# Phosphonate and phosphinate metabolism - Chryseobacterium sp. JV274
KEGG pathway chrj00440
Organism: Chryseobacterium sp. JV274 (Prokaryotes > Bacteria > Bacteroidota > Chryseobacterium)
The steps and any description are KEGG's general ones. This genome's genes are matched to them by orthology.
Class: Metabolism > Metabolism of other amino acids

Reactions
alpha-D-Ribose 1,2-cyclic phosphate 5-phosphate => D-Ribose 1,5-bisphosphate. alpha-D-Ribose 1,2-cyclic phosphate 5-phosphate + H2O <=> D-Ribose 1,5-bisphosphate (R10205, EC 3.1.4.55). Catalysed by phosphoribosyl 1,2-cyclic phosphate phosphodiesterase: CHRYMOREF3P_4257.
N-Monomethyl-2-aminoethylphosphonate => Phosphonoacetaldehyde. N-Monomethyl-2-aminoethylphosphonate + Oxygen + H2O <=> Phosphonoacetaldehyde + Methylamine + Hydrogen peroxide (R13384, EC 1.5.3.27). Catalysed by 2-(methylaminoethyl)phosphonate oxidase: CHRYMOREF3P_2816.
2-Aminoethylphosphonate => Phosphonoacetaldehyde. 2-Aminoethylphosphonate + Oxygen + H2O <=> Phosphonoacetaldehyde + Ammonia + Hydrogen peroxide (R13389, EC 1.5.3.27). Catalysed by 2-(methylaminoethyl)phosphonate oxidase: CHRYMOREF3P_2816.
